Cardiolipin Biosynthesis CL(18:1(9Z)/20:5(5Z,8Z,11Z,14Z,17Z)/18:0/20:3(11Z,14Z,17Z)) (SMP0654663)

Organism: Rattus norvegicus
Category: Metabolite Pathway / Metabolic
Propagated by homology from SMP02

Summary:
Cardiolipin (CL) is an important component of the inner mitochondrial membrane where it constitutes about 20% of the total lipid composition. It is essential for the optimal function of numerous enzymes that are involved in mitochondrial energy metabolism (Wikipedia). Cardiolipin biosynthesis occurs mainly in the mitochondria, but there also exists an alternative synthesis route for CDP-diacylglycerol that takes place in the endoplasmic reticulum. This second route may supplement this pathway. All membrane-localized enzymes are coloured dark green in the image. First, dihydroxyacetone phosphate (or glycerone phosphate) from glycolysis is used by the cytosolic enzyme glycerol-3-phosphate dehydrogenase [NAD(+)] to synthesize sn-glycerol 3-phosphate. Second, the mitochondrial outer membrane enzyme glycerol-3-phosphate acyltransferase esterifies an acyl-group to the sn-1 position of sn-glycerol 3-phosphate to form 1-acyl-sn-glycerol 3-phosphate (lysophosphatidic acid or LPA). Third, the enzyme 1-acyl-sn-glycerol-3-phosphate acyltransferase converts LPA into phosphatidic acid (PA or 1,2-diacyl-sn-glycerol 3-phosphate) by esterifying an acyl-group to the sn-2 position of the glycerol backbone. PA is then transferred to the inner mitochondrial membrane to continue cardiolipin synthesis. Fourth, magnesium-dependent phosphatidate cytidylyltransferase catalyzes the conversion of PA into CDP-diacylglycerol. Fifth, CDP-diacylglycerol--glycerol-3-phosphate 3-phosphatidyltransferase synthesizes phosphatidylglycerophosphate (PGP). Sixth, phosphatidylglycerophosphatase and protein-tyrosine phosphatase dephosphorylates PGP to form phosphatidylglycerol (PG). Last, cardiolipin synthase catalyzes the synthesis of cardiolipin by transferring a phosphatidyl group from a second CDP-diacylglycerol to PG. It requires a divalent metal cation cofactor.

References:
PMID 15057822, PMID 22673903, PMID 15489334, PMID 15632090